# Naphthalene degradation - Enterococcus faecium ATCC 8459 = NRRL B-2354
KEGG pathway efm00626
Organism: Enterococcus faecium ATCC 8459 = NRRL B-2354 (Prokaryotes > Bacteria > Bacilli > Enterococcus)
The steps and any description are KEGG's general ones. This genome's genes are matched to them by orthology.
Class: Metabolism > Xenobiotics biodegradation and metabolism

[Reactions]
  1-Hydroxymethylnaphthalene => 1-Naphthaldehyde. 1-Hydroxymethylnaphthalene + NAD+ <=> 1-Naphthaldehyde + NADH + H+ (R06917, EC 1.1.1.1). Catalysed by S-(hydroxymethyl)glutathione dehydrogenase / alcohol dehydrogenase: M7W_507; acetaldehyde dehydrogenase / alcohol dehydrogenase: M7W_427.
  (2-Naphthyl)methanol => 2-Naphthaldehyde. (2-Naphthyl)methanol + NAD+ <=> 2-Naphthaldehyde + NADH + H+ (R06927, EC 1.1.1.1). Catalysed by S-(hydroxymethyl)glutathione dehydrogenase / alcohol dehydrogenase: M7W_507; acetaldehyde dehydrogenase / alcohol dehydrogenase: M7W_427.
